SRR9205746.asm1 (Gibbons-Lab/2021_microbiome_course_data): Amino Acid Metabolism
Organism: an organism or community that the file does not name
34 reactions and 24 genes.
The model file names no subsystems; reactions are grouped by the subsystem or pathway that their identifiers have in BiGG, VMH, KEGG or MetaCyc, so a group may be only a fragment of its pathway.

reaction | equation | compartment | EC | gene rule | PMID
2-Acetolactate methylmutase | (S)-2-Acetolactate → 2-Oxo-3-hydroxyisovalerate | cytosol | - | k141_165_26 | -
(R)-2,3-Dihydroxy-3-methylbutanoate:NADP+ oxidoreductase | (R)-2,3-Dihydroxy-3-methylbutanoate + NADP+ ⇌ 2-Oxo-3-hydroxyisovalerate + H+ + NADPH | cytosol | - | k141_165_26 | -
2 methylbutanal dehydrogenase acid forming | 2 methylbutyraldehyde + H2O + NAD+ ⇌ 2 methyl butanoic acid + 2 H+ + NADH | cytosol | - | - | -
Acetolactate synthase | (S)-2-Acetolactate + Thiamine diphosphate ⇌ Hydroxy ethyl Thiamin diphosphate + Pyruvate | cytosol | 2.2.1.6 | k141_165_22 | -
O3-Acetyl-L-serine acetate-lyase (adding hydrogen sulfide) | O-Acetyl-L-serine + Reduced thioredoxin + Thiosulfate → Acetate + L-Cysteine + Sulfite + Oxidized thioredoxin + H+ | cytosol | - | k141_34_38 | -
Aspartate transaminase | 2-Oxoglutarate + L-Cysteine → L-Glutamate + Mercaptopyruvate | cytosol | - | k141_301_57 | -
L-alanine dehydrogenase | L-Alanine + H2O + NAD+ → H+ + NADH + Ammonium + Pyruvate | cytosol | 1.4.1.1 | k141_185_48 | -
Aspartate-semialdehyde dehydrogenase | 4-Phospho-L-aspartate + NADPH + H+ ⇌ L-Aspartate 4-semialdehyde + NADP+ + Phosphate | cytosol | - | k141_175_2 | -
Carboxyspermidine dehydrogenase | L-Aspartate 4-semialdehyde + H+ + NADPH + Putrescine → Carboxyspermidine + H2O + NADP+ | cytosol | 1.5.1.43 | k141_161_2 | -
Carboxynorspermidine decarboxylase | Carboxyspermidine + H+ → CO2 + Spermidine | cytosol | 4.1.1.96 | k141_251_61 | -
Carbamoyl-phosphate synthase (glutamine-hydrolysing) | 2 ATP + L-Glutamine + H2O + Bicarbonate → 2 ADP + Carbamoyl phosphate + L-Glutamate + 2 H+ + Phosphate | cytosol | - | k141_195_96 and k141_195_97 | -
Cystathionine gamma-lyase | O-Acetyl-L-serine + L-Homocysteine → Acetate + L-Cystathionine + H+ | cytosol | - | k141_90_85 | -
3-deoxy-D-arabino-heptulosonate 7-phosphate synthetase | D-Erythrose 4-phosphate + H2O + Phosphoenolpyruvate → 2-Dehydro-3-deoxy-D-arabino-heptonate 7-phosphate + Phosphate | cytosol | - | k141_38_25 | -
Homocitrate synthase | Acetyl-CoA + 2-Oxoglutarate + H2O + 2 H+ → CoA + 2 Hydroxybutane 1 2 4 tricarboxylate C7H7O7 | cytosol | - | k141_253_225 or k141_253_229 | -
3-isopropylmalate dehydrogenase | 3-Carboxy-2-hydroxy-4-methylpentanoate + NAD+ → (2S)-2-isopropyl-3-oxosuccinate + H+ + NADH | cytosol | - | k141_253_224 | -
(2S)-2-isopropyl-3-oxosuccinate decarboxylation (spontaneous) | (2S)-2-isopropyl-3-oxosuccinate + H+ → 4-Methyl-2-oxopentanoate + CO2 | cytosol | - | - | -
L-Aspartate 2-oxoglutarate aminotransferase | L-Arogenate + Oxaloacetate ⇌ L-Aspartate + Prephenate + H+ | cytosol | - | k141_251_9 | -
Argininosuccinate synthase, reversible | L-Aspartate + ATP + L-Citrulline → AMP + N(omega)-(L-Arginino)succinate + Diphosphate + H+ | cytosol | - | k141_301_117 | -
LL-diaminopimelate aminotransferase | LL-2,6-Diaminoheptanedioate + 2-Oxoglutarate → L-Glutamate + H2O + H+ + 2,3,4,5-Tetrahydrodipicolinate | cytosol | 2.6.1.83 | k141_195_86 | -
L-Histidinol NAD oxidoreductase | L-Histidinol + NAD+ → H+ + L-Histidinal + NADH | cytosol | - | k141_115_21 | -
L-Histidinal NAD oxidoreductase | H2O + L-Histidinal + NAD+ → 2 H+ + L-Histidine + NADH | cytosol | - | k141_115_21 | -
Phosphoribosyl-ATP pyrophosphatase | H2O + 1-(5-Phosphoribosyl)-ATP → Diphosphate + 1-(5-Phosphoribosyl)-AMP + H+ | cytosol | - | k141_198_62 | -
Proline oxidase (L-proline, NADP) | NADP+ + L-Proline → 1-Pyrroline-5-carboxylate + 2 H+ + NADPH | cytosol | 1.5.1.2 | k141_173_7 | -
2 oxobutanoyl coa phosphotransacetylation | 2-Methylbutanoyl-CoA + Phosphate → 2 methylbutanoyl p + CoA | cytosol | - | k141_301_157 | -
2 methylbutanoyl p acyl kinase | 2 methylbutanoyl p + ADP → 2 methyl butanoic acid + ATP | cytosol | - | k141_301_156 | -
Isovaleryl coa phosphotransacetylation | Isovaleryl-CoA + Phosphate → CoA + Isovaleryl phosphate | cytosol | - | k141_301_157 | -
Isovaleryl p acyl kinase | ADP + Isovaleryl phosphate → 3 methylbutanoic acid + ATP | cytosol | - | k141_301_156 | -
Isobutyryl phosphotransacetylase | Isobutyryl-CoA + Phosphate → CoA + Isobutyryl phosphate | cytosol | - | k141_301_157 | -
Isobutyryl p acyl kinase | ADP + Isobutyryl phosphate → 2 methylpropanoic acid + ATP | cytosol | - | k141_301_156 | -
2 methylpropanoic acid transport H symport | 2 methylpropanoic acid [cytosol] + H+ [cytosol] ⇌ 2 methylpropanoic acid [extracellular space] + H+ [extracellular space] | several | - | - | -
PUTA3 | L-Glutamate 5-semialdehyde + H2O + NAD+ → L-Glutamate + 2 H+ + NADH | cytosol | 1.2.1.88, 1.5.1.12 | k141_173_7 | -
Shikimate kinase | ATP + Shikimate → ADP + Shikimate 5-phosphate + H+ | cytosol | - | k141_60_70 | -
Phosphoserine:homoserine phosphotransferase | L-Homoserine + O-Phospho-L-serine → O-Phospho-L-homoserine + L-Serine | cytosol | - | - | -
Threonine phosphotransferase | O-Phospho-L-serine + L-Threonine → L-Serine + L-Threonine O-3-phosphate | cytosol | - | - | -